Triacylglycerol Degradation TG(18:0/20:1(11Z)/18:1(9Z)) (SMP0012710, PW013573)

Organism: Arabidopsis thaliana
Category: Metabolite Pathway / Metabolic

Summary:
In higher plants, the primary seed storage reserve is triacylglycerol rather than carbohydrates. Thus, triacylglycerol degradation is an important pathway from which plants obtain energy for growth. First, triacylglycerol lipase, an enzyme localized to the oil body (storage vacuole) membrane, catalyzes the conversion of a triglyceride into a 1,2-diglyceride. Second, the predicted enzyme diglyceride lipase (coloured orange in the image) is theorized to catalyze the conversion of a 1,2-diglyceride iinto a 2-acylglycerol. Third, a 2-acylglycerol is spontaneously converted into a 1-monoglyceride. Fourth, acylhydrolase catalyzes the conversion of a 1-monoglyceride into glycerol. Fifth, glycerol kinase catalyzes the conversion of glycerol into glycerol 3-phosphate. Sixth, glycerol-3-phosphate dehydrogenase (coloured dark green in the image), localized to the mitochondrial inner membrane, catalyzes the conversion of glycerol 3-phosphate into glycerone phosphate.

Proteins:
glycerol kinase (NHO1, Q9M8L4); acylhydrolase (DSEL, O49523); glycerol 3-phosphate transporter (?, Z0Z000); glycerol-3-phosphate dehydrogenase (SDP6, Q9SS48); diglyceride lipase (?, Z0Z000); triacylglycerol lipase (SDP1, Q9LZA6)

Metabolites:
11Z-Eicosenoic acid; Adenosine diphosphate; Adenosine triphosphate; DG(18:0/20:1(11Z)/0:0); Glycerol; Glycerol 3-phosphate; Glycerone phosphate; Hydrogen Ion; MG(0:0/20:1(11Z)/0:0); MG(20:1(11Z)/0:0/0:0); Oleic acid; Stearic acid; TG(18:0/20:1(11Z)/18:1(9Z)); Water; an electron-transfer quinone; electron-transfer quinol

Steps:
1. Water + TG(18:0/20:1(11Z)/18:1(9Z)) => Oleic acid + Hydrogen Ion + DG(18:0/20:1(11Z)/0:0); enzyme: triacylglycerol lipase (SDP1); EC 3.1.1.3
2. Water + DG(18:0/20:1(11Z)/0:0) => Stearic acid + Hydrogen Ion + MG(0:0/20:1(11Z)/0:0); enzyme: diglyceride lipase (?); EC 3.1.1.34/3.1.1.79
3. MG(0:0/20:1(11Z)/0:0) => MG(20:1(11Z)/0:0/0:0); spontaneous
4. Water + MG(20:1(11Z)/0:0/0:0) => Glycerol + Hydrogen Ion + 11Z-Eicosenoic acid; enzyme: acylhydrolase (DSEL); EC 3.1.1.23
5. Glycerol + Adenosine triphosphate <=> Adenosine diphosphate + Hydrogen Ion + Glycerol 3-phosphate; enzyme: glycerol kinase (NHO1); EC 2.7.1.30
6. Transport: Glycerol 3-phosphate [Cytosol] => Glycerol 3-phosphate [Mitochondrial Inner Membrane]; transporter: glycerol 3-phosphate transporter (?)
7. Glycerol 3-phosphate + an electron-transfer quinone => Glycerone phosphate + electron-transfer quinol; enzyme: glycerol-3-phosphate dehydrogenase (SDP6); EC 1.1.5.3

Linked pathways:
diacylglycerol and triacylglycerol biosynthesis via TG(18:0/20:1(11Z)/18:1(9Z))

References:
PMID 22303259, PMID 21477884, PMID 14756771, PMID 12586344, PMID 11130712, PMID 27862469, PMID 11130713